One subsystem of LUCA_anabolism (jnsturgis/LUCA_model), a genome-scale metabolic model of an organism or community that the file does not name: 4 reactions.
The model file names no subsystems; reactions are grouped by the subsystem or pathway that their identifiers have in BiGG, VMH, KEGG or MetaCyc, so a group may be only a fragment of its pathway.

reaction | equation | compartment | EC | gene rule | PMID
KEGG R00402 | Fumarate + NADH + H+ → Succinate + NAD+ | compartment i | 1.3.1.6 | - | -
KEGG R01322 | ATP + Citrate + CoA ⇌ ADP + Orthophosphate + (3S)-Citryl-CoA | compartment i | 6.2.1.18 | - | -
KEGG R00354 | (3S)-Citryl-CoA ⇌ Acetyl-CoA + Oxaloacetate | compartment i | 4.1.3.34 | - | -
KEGG R10243 | 5-Methyltetrahydrofolate + CoA + CO → Tetrahydrofolate + Acetyl-CoA | compartment i | 2.1.1.258 | - | -

Subsystem: Carbon fixation pathways in prokaryotes